One subsystem of Treponema_bryantii_NK4A124_[TrebryNK4A124_FD] (thh32/MiMiC2), a genome-scale metabolic model of Treponema bryantii NK4A124: 30 reactions and 4 genes.

reaction | equation | compartment | EC | gene rule | PMID
(3R)-3-Hydroxypalmitoyl-[acyl-carrier-protein]:NADP+ oxidoreductase | NADP + R-3-hydroxypalmitoyl-acyl-carrierprotein- <=> H+ + NADPH + 3-oxohexadecanoyl-acp | cytosol | 1.1.1.100 | scaffold00007_168353_167583 | -
(3R)-3-Hydroxyhexanoyl-[acyl-carrier-protein]:NADP+ oxidoreductase | NADP + D-3-Hydroxyhexanoyl-[acp] <=> H+ + NADPH + 3-Oxohexanoyl-[acp] | cytosol | 1.1.1.100 | scaffold00007_168353_167583 | -
(3R)-3-Hydroxybutanoyl-[acyl-carrier protein]:NADP+ oxidoreductase | NADP + (R)-3-Hydroxybutanoyl-[acyl-carrier protein] <=> H+ + NADPH + Acetoacetyl-ACP | cytosol | 1.1.1.100 | scaffold00007_168353_167583 | -
(3R)-3-Hydroxydodecanoyl-[acyl-carrier-protein]:NADP+ oxidoreductase | NADP + D-3-Hydroxydodecanoyl-[acp] <=> H+ + NADPH + 3-oxododecanoyl-acp | cytosol | 1.1.1.100 | scaffold00007_168353_167583 | -
(3R)-3-Hydroxyoctanoyl-[acyl-carrier-protein]:NADP+ oxidoreductase | NADP + (R)-3-Hydroxyoctanoyl-[acyl-carrier protein] <=> H+ + NADPH + 3-oxooctanoyl-acp | cytosol | 1.1.1.100 | scaffold00007_168353_167583 | -
(3R)-3-Hydroxytetradecanoyl-[acyl-carrier-protein]:NADP+ oxidoreductase | NADP + HMA <=> H+ + NADPH + 3-oxotetradecanoyl-acp | cytosol | 1.1.1.100 | scaffold00007_168353_167583 | -
Octanoyl-[acyl-carrier protein]:malonyl-[acyl-carrier-protein] C-acyltransferase (decarboxylating) | H+ + Octanoyl-ACP + Malonyl-acyl-carrierprotein- => CO2 + 3-oxodecanoyl-acp + ACP | cytosol | 2.3.1.179, 2.3.1.41 | scaffold00002_371458_372717 or scaffold00010_36186_34948 or scaffold00018_9878_8634 | -
(3R)-3-Hydroxydecanoyl-[acyl-carrier-protein]:NADP+ oxidoreductase | H+ + NADPH + 3-oxodecanoyl-acp => NADP + (R)-3-Hydroxydecanoyl-[acyl-carrier protein] | cytosol | 1.1.1.100 | scaffold00007_168353_167583 | -
Tetradecanoyl-[acyl-carrier protein]:malonyl-[acyl-carrier-protein] C-acyltransferase (decarboxylating) | H+ + Malonyl-acyl-carrierprotein- + Myristoyl-ACP => CO2 + 3-oxohexadecanoyl-acp + ACP | cytosol | 2.3.1.179, 2.3.1.41 | scaffold00002_371458_372717 or scaffold00010_36186_34948 or scaffold00018_9878_8634 | -
dodecanoyl-[acyl-carrier-protein]:malonyl-[acyl-carrier-protein] C-acyltransferase (decarboxylating) | H+ + Malonyl-acyl-carrierprotein- + Dodecanoyl-ACP => CO2 + 3-oxotetradecanoyl-acp + ACP | cytosol | 2.3.1.179, 2.3.1.41 | scaffold00002_371458_372717 or scaffold00010_36186_34948 or scaffold00018_9878_8634 | -
butyryl-[acyl-carrier protein]:malonyl-[acyl-carrier-protein] C-acyltransferase (decarboxylating) | H+ + Malonyl-acyl-carrierprotein- + Butyryl-ACP => CO2 + 3-Oxohexanoyl-[acp] + ACP | cytosol | 2.3.1.179, 2.3.1.41 | scaffold00002_371458_372717 or scaffold00010_36186_34948 or scaffold00018_9878_8634 | -
Decanoyl-[acyl-carrier protein]:malonyl-[acyl-carrier-protein] C-acyltransferase (decarboxylating) | H+ + Malonyl-acyl-carrierprotein- + Decanoyl-ACP => CO2 + 3-oxododecanoyl-acp + ACP | cytosol | 2.3.1.179, 2.3.1.41 | scaffold00002_371458_372717 or scaffold00010_36186_34948 or scaffold00018_9878_8634 | -
hexanoyl-[acyl-carrier protein]:malonyl-[acyl-carrier-protein] C-acyltransferase (decarboxylating) | H+ + Malonyl-acyl-carrierprotein- + Hexanoyl-ACP => CO2 + 3-oxooctanoyl-acp + ACP | cytosol | 2.3.1.179, 2.3.1.41 | scaffold00002_371458_372717 or scaffold00010_36186_34948 or scaffold00018_9878_8634 | -
3-oxoacyl-[acyl-carrier-protein] synthase (n-C12:1) | H+ + Malonyl-acyl-carrierprotein- + cis-dec-3-enoyl-[acyl-carrier protein] => CO2 + ACP + 3-oxo-cis-dodec-5-enoyl-[acyl-carrier protein] | cytosol | 2.3.1.179, 2.3.1.41 | scaffold00002_371458_372717 or scaffold00010_36186_34948 or scaffold00018_9878_8634 | -
3-oxoacyl-[acyl-carrier-protein] reductase (n-C12:1) | H+ + NADPH + 3-oxo-cis-dodec-5-enoyl-[acyl-carrier protein] <=> NADP + (R)-3-hydroxy-cis-dodec-5-enoyl-[acyl-carrier protein] | cytosol | 1.1.1.100 | scaffold00007_168353_167583 | -
3-oxoacyl-[acyl-carrier-protein] synthase (n-C14:1) | H+ + Malonyl-acyl-carrierprotein- + cis-dodec-5-enoyl-[acyl-carrier protein] => CO2 + ACP + 3-oxo-cis-myristol-7-eoyl-[acyl-carrier protein] | cytosol | 2.3.1.179, 2.3.1.41 | scaffold00002_371458_372717 or scaffold00010_36186_34948 or scaffold00018_9878_8634 | -
3-oxoacyl-[acyl-carrier-protein] reductase (n-C14:1) | H+ + NADPH + 3-oxo-cis-myristol-7-eoyl-[acyl-carrier protein] <=> NADP + (R)-3-hydroxy-cis-myristol-7-eoyl-[acyl-carrier protein] | cytosol | 1.1.1.100 | scaffold00007_168353_167583 | -
3-oxoacyl-[acyl-carrier-protein] synthase (n-C16:1) | H+ + Malonyl-acyl-carrierprotein- + Tetradecenoyl-ACP => CO2 + ACP + 3-oxo-cis-palm-9-eoyl-[acyl-carrier protein] | cytosol | 2.3.1.179, 2.3.1.41 | scaffold00002_371458_372717 or scaffold00010_36186_34948 or scaffold00018_9878_8634 | -
3-oxoacyl-[acyl-carrier-protein] reductase (n-C16:1) | H+ + NADPH + 3-oxo-cis-palm-9-eoyl-[acyl-carrier protein] <=> NADP + (R)-3-hydroxy-cis-palm-9-eoyl-[acyl-carrier protein] | cytosol | 1.1.1.100 | scaffold00007_168353_167583 | -
3-oxoacyl-[acyl-carrier-protein] synthase (n-C18:0) | H+ + Malonyl-acyl-carrierprotein- + Palmitoyl-ACP => CO2 + ACP + 3-Oxooctadecanoyl-[acyl-carrier protein] | cytosol | 2.3.1.179, 2.3.1.41 | scaffold00002_371458_372717 or scaffold00010_36186_34948 or scaffold00018_9878_8634 | -
3-oxoacyl-[acyl-carrier-protein] reductase (n-C18:0) | H+ + NADPH + 3-Oxooctadecanoyl-[acyl-carrier protein] <=> NADP + R-3-Hydroxyoctadecanoyl-acyl-carrierprotein- | cytosol | 1.1.1.100 | scaffold00007_168353_167583 | -
3-oxoacyl-[acyl-carrier-protein] synthase (n-C18:1) | H+ + Malonyl-acyl-carrierprotein- + Hexadecenoyl-ACP => CO2 + ACP + 3-oxo-cis-vacc-11-enoyl-[acyl-carrier protein] | cytosol | 2.3.1.179, 2.3.1.41 | scaffold00002_371458_372717 or scaffold00010_36186_34948 or scaffold00018_9878_8634 | -
3-oxoacyl-[acyl-carrier-protein] reductase (n-C18:1) | H+ + NADPH + 3-oxo-cis-vacc-11-enoyl-[acyl-carrier protein] <=> NADP + (R)-3-hydroxy-cis-vacc-11-enoyl-[acyl-carrier protein] | cytosol | 1.1.1.100 | scaffold00007_168353_167583 | -
b-ketoacyl synthetase (Iso-C14:0) | 12 H+ + 8 NADPH + 4 Malonyl-acyl-carrierprotein- + Iso-C6:0 ACP => 4 CO2 + 4 H2O + 8 NADP + 4 ACP + Iso-C14:0 ACP | cytosol | 2.3.1.179, 2.3.1.41 | scaffold00002_371458_372717 or scaffold00010_36186_34948 or scaffold00018_9878_8634 | -
b-ketoacyl synthetase (Iso-C15:0) | 12 H+ + 8 NADPH + 4 Malonyl-acyl-carrierprotein- + Iso-C7:0 ACP => 4 CO2 + 4 H2O + 8 NADP + 4 ACP + iso-C15:0 ACP | cytosol | 2.3.1.179, 2.3.1.41 | scaffold00002_371458_372717 or scaffold00010_36186_34948 or scaffold00018_9878_8634 | -
b-ketoacyl synthetase (C15:0) | 15 H+ + 10 NADPH + 5 Malonyl-acyl-carrierprotein- + Fatty Acid (n-C5:0 ACP) => 5 CO2 + 5 H2O + 10 NADP + 5 ACP + pentadecanoyl-ACP (n-C15:0ACP) | cytosol | 2.3.1.179, 2.3.1.41 | scaffold00002_371458_372717 or scaffold00010_36186_34948 or scaffold00018_9878_8634 | -
b-ketoacyl synthetase (Iso-C16:0) | 15 H+ + 10 NADPH + 5 Malonyl-acyl-carrierprotein- + Iso-C6:0 ACP => 5 CO2 + 5 H2O + 10 NADP + 5 ACP + Iso-C16:0 ACP | cytosol | 2.3.1.179, 2.3.1.41 | scaffold00002_371458_372717 or scaffold00010_36186_34948 or scaffold00018_9878_8634 | -
b-ketoacyl synthetase (C17:0) | 18 H+ + 12 NADPH + 6 Malonyl-acyl-carrierprotein- + Fatty Acid (n-C5:0 ACP) => 6 CO2 + 6 H2O + 12 NADP + 6 ACP + heptadecanoyl-ACP (n-C17:0ACP) | cytosol | 2.3.1.179, 2.3.1.41 | scaffold00002_371458_372717 or scaffold00010_36186_34948 or scaffold00018_9878_8634 | -
MALONYL-ACPDECARBOX-RXN | H+ + Malonyl-acyl-carrierprotein- => CO2 + Acetyl-ACP | cytosol | 2.3.1.179, 2.3.1.41 | scaffold00002_371458_372717 or scaffold00010_36186_34948 or scaffold00018_9878_8634 | -
Acyl-[acyl-carrier-protein]:malonyl-[acyl-carrier-protein] C-acyltransferase (decarboxylating) | H+ + Malonyl-acyl-carrierprotein- + Acetyl-ACP => CO2 + Acetoacetyl-ACP + ACP | cytosol | 2.3.1.179, 2.3.1.41 | scaffold00002_371458_372717 or scaffold00010_36186_34948 or scaffold00018_9878_8634 | -

Subsystem: (5Z)-dodecenoate biosynthesis II